One subsystem of AGORA2 Escherichia coli 2722950, a genome-scale metabolic model of Escherichia coli 2722950, version 2.01: 14 reactions and 19 genes.

- D-Erythrose 4-phosphate + Water + Nicotinamide adenine dinucleotide <=> 4-Phospho-D-erythronate + 2 proton + Nicotinamide adenine dinucleotide - reduced in the cytosol. Erythrose 4-phosphate dehydrogenase (EC 1.2.1.72), encoded by 1116121.3.1712.peg.
- 4-Phospho-D-erythronate + Nicotinamide adenine dinucleotide <=> proton + Nicotinamide adenine dinucleotide - reduced + 2-Oxo-3-hydroxy-4-phosphobutanoate in the cytosol. Erythronate 4-phosphate (4per) dehydrogenase (EC 1.1.1.290), encoded by 1116121.3.2769_3.peg or 1116121.3.3298_4.peg.
- L-glutamate + 2-Oxo-3-hydroxy-4-phosphobutanoate <=> 2-Oxoglutarate + O-Phospho-4-hydroxy-L-threonine in the cytosol. O-Phospho-4-hydroxy-L-threonine:2-oxoglutarate aminotransferase (EC 2.6.1.52), encoded by 1116121.3.1226.peg.
- Water + O-Phospho-4-hydroxy-L-threonine => 4-Hydroxy-L-threonine + hydrogenphosphate in the cytosol. 4-Hydroxy-L-threonine synthase (EC 4.2.3.1), encoded by WP_001738803.1 or EC2722950_RS25225.
- Nicotinamide adenine dinucleotide + O-Phospho-4-hydroxy-L-threonine <=> 2-Amino-3-oxo-4-phosphonooxybutyrate + proton + Nicotinamide adenine dinucleotide - reduced in the cytosol. NAD-dependent threonine 4-phosphate dehydrogenase (EC 1.1.1.262), encoded by 1116121.3.267_6.peg.
- 2-Amino-3-oxo-4-phosphonooxybutyrate + proton => 3-Amino-2-oxopropyl phosphate + Carbon dioxide in the cytosol. 4-hydroxythreonine-4-phosphate dehydrogenase (EC 1.1.1.262), encoded by WP_001412465.1 or EC2722950_RS01535.
- 3-Amino-2-oxopropyl phosphate + 1-deoxy-D-xylulose 5-phosphate => 2 Water + proton + Pyridoxine 5-phosphate + hydrogenphosphate in the cytosol. pyridoxine 5-phosphate synthase (EC 2.6.99.2), encoded by 1116121.3.2948.peg.
- O2 + Pyridoxine 5-phosphate => Hydrogen peroxide + Pyridoxal 5-phosphate in the cytosol. Pyridoxine 5-Phosphate Oxidase (EC 1.4.3.5), encoded by 1116121.3.1951.peg.
- Nicotinamide adenine dinucleotide + Pyridoxine 5-phosphate => proton + Nicotinamide adenine dinucleotide - reduced + Pyridoxal 5-phosphate in the cytosol. pyridoxine 5-phosphate oxidase (anaerboic (EC 1.4.3.5), no gene assigned.
- Nicotinamide adenine dinucleotide + O-Phospho-4-hydroxy-L-threonine <=> 3-Amino-2-oxopropyl phosphate + Carbon dioxide + Nicotinamide adenine dinucleotide - reduced in the cytosol. 4-(phosphonooxy)threonine:NAD oxidoreductase, encoded by EC2722950_RS01535 or WP_001412465.1.
- ATP + Pyridoxamine => ADP + proton + Pyridoxamine 5-phosphate in the cytosol. Pyridoxamine Kinase (EC 2.7.1.35), encoded by (EC2722950_RS09995 or WP_000789751.1 or EC2722950_RS05265) or (EC2722950_RS25220 or WP_000241668.1).
- Water + O2 + Pyridoxamine 5-phosphate => Hydrogen peroxide + Ammonium + Pyridoxal 5-phosphate in the cytosol. Pyridoxamine 5-Phosphate Oxidase (EC 1.4.3.5), encoded by EC2722950_RS10005.
- ATP + Pyridoxal => ADP + proton + Pyridoxal 5-phosphate in the cytosol. Pyridoxal Kinase (EC 2.7.1.35), encoded by 1116121.3.1011_11.peg or 1116121.3.1949_11.peg.
- ATP + Pyridoxine => ADP + proton + Pyridoxine 5-phosphate in the cytosol. Pyridoxine Kinase (EC 2.7.1.35), encoded by (EC2722950_RS09995 or WP_000789751.1 or EC2722950_RS05265) or (WP_000241668.1 or EC2722950_RS25220).

Subsystem: Vitamin B6 metabolism